Butirosin and neomycin biosynthesis in Erwinia billingiae (strain Eb661)
Subsystem of Path2Models BMID000000141776, a genome-scale metabolic model of Erwinia billingiae (strain Eb661). It holds 3 reactions and 11 genes.
The model assigns no subsystems; reactions are grouped by the KEGG pathway of their KEGG reaction, so a group may be only a fragment of its pathway. Arrows are two-way because the pipeline did not curate directions.

1. ATP:D-glucose 6-phosphotransferase, EC 2.7.1.1, 2.7.1.2
   H(+) + beta-D-glucose 6-phosphate(2-) + ADP <-> ATP + D-glucopyranose  (intracellular)
   Genes: glk [EbC_32510] or EBC_RS23305 [EbC_43300]

2. FMNH2:NADP+ oxidoreductase, EC 1.5.1.-, 1.5.1.29, 1.5.1.38, 1.5.1.39
   2 H(+) + flavin mononucleotide + NADPH <-> FMNH2 + NADP(+)  (intracellular)
   Genes: ssuE [EbC_15290] or fre [EbC_02420] or MetaCyc_GHYX_1583_MONOMER or MetaCyc_GHYX_258_MONOMER

3. FMNH2:NAD+ oxidoreductase, EC 1.5.1.-, 1.5.1.29, 1.5.1.39, 1.5.1.41, 1.5.1.42
   2 H(+) + NADH(2-) + flavin mononucleotide <-> FMNH2 + NAD(+)  (intracellular)
   Genes: fre [EbC_02420] or ssuE [EbC_15290] or MetaCyc_GHYX_1797_MONOMER or MetaCyc_GHYX_2861_MONOMER or MetaCyc_GHYX_2865_MONOMER or MetaCyc_GHYX_2913_MONOMER or MetaCyc_GHYX_3842_MONOMER